Gut microbiome atlas model msp_0437c: Taurine and hypotaurine metabolism
Organism: Actinomyces oris (metagenomic species pangenome msp_0437c)
3 reactions.
The model file names no subsystems; reactions are grouped by the subsystem or pathway that their identifiers have in BiGG, VMH, KEGG or MetaCyc, so a group may be only a fragment of its pathway.

1. Acetyl-CoA:orthophosphate acetyltransferase (rxn00173), EC 2.3.1.8
   Phosphate + Acetyl-CoA + H+ ⇌ CoA + Acetylphosphate  (cytosol)

2. ATP:acetate phosphotransferase (rxn00225), EC 2.7.2.1, 2.7.2.15
   ADP + Acetylphosphate → ATP + Acetate + H+  (cytosol)

3. Taurine:2-oxoglutarate aminotransferase (rxn01233), EC 2.6.1.55
   2-Oxoglutarate + Taurine ⇌ L-Glutamate + Sulfoacetaldehyde  (cytosol)